A KEGG organism pathway
Organism: Aerococcus mictus (Prokaryotes > Bacteria > Bacilli > Aerococcus)
Derived from the reference map by orthology, which does not show that the pathway is active here.
Only part of this genome's gene assignments is listed here.

[Reaction sequence 1 (genes listed for only part of it)]
1) L-Aspartate => 4-Phospho-L-aspartate. ATP + L-Aspartate <=> ADP + 4-Phospho-L-aspartate (R00480, EC 2.7.2.4). Catalysed by aspartate kinase: DBT49_0004600.
2) 4-Phospho-L-aspartate => L-Aspartate 4-semialdehyde. L-Aspartate 4-semialdehyde + Orthophosphate + NADP+ <=> 4-Phospho-L-aspartate + NADPH + H+ (R02291, EC 1.2.1.11). Catalysed by aspartate-semialdehyde dehydrogenase: DBT49_0002680.
3) L-Aspartate 4-semialdehyde => L-Homoserine. L-Homoserine + NAD+ <=> L-Aspartate 4-semialdehyde + NADH + H+ (R01773, EC 1.1.1.3). Catalysed by homoserine dehydrogenase: DBT49_0003330. Alternatively: L-Homoserine + NADP+ <=> L-Aspartate 4-semialdehyde + NADPH + H+ (R01775, EC 1.1.1.3). Catalysed by homoserine dehydrogenase: DBT49_0003330.
4) L-Homoserine => O-Succinyl-L-homoserine. Succinyl-CoA + L-Homoserine <=> CoA + O-Succinyl-L-homoserine (R01777, EC 2.3.1.46). Catalysed by homoserine O-succinyltransferase/O-acetyltransferase: metA (DBT49_0003225).
5) O-Succinyl-L-homoserine => L-Cystathionine. O-Succinyl-L-homoserine + L-Cysteine <=> L-Cystathionine + Succinate (R03260, EC 2.5.1.48). Catalysed by cystathionine gamma-synthase: DBT49_0000285.
6) From the product of step 3: L-Homoserine => O-Phospho-L-homoserine. ATP + L-Homoserine <=> ADP + O-Phospho-L-homoserine (R01771, EC 2.7.1.39). Catalysed by homoserine kinase: thrB (DBT49_0003335).
7) O-Phospho-L-homoserine => L-Cystathionine. Reaction R13363.
8) L-Cystathionine => L-Homocysteine. L-Cystathionine + H2O <=> L-Homocysteine + Ammonia + Pyruvate (R01286, EC 4.4.1.13). Catalysed by cysteine-S-conjugate beta-lyase: DBT49_0009355.
9) L-Homocysteine => L-Methionine. 5-Methyltetrahydropteroyltri-L-glutamate + L-Homocysteine <=> Tetrahydropteroyltri-L-glutamate + L-Methionine (R04405, EC 2.1.1.14). Catalysed by 5-methyltetrahydropteroyltriglutamate--homocysteine methyltransferase: DBT49_0000920, metE (DBT49_0001470).

[Reaction sequence 2]
1) L-Aspartate => 4-Phospho-L-aspartate. Reaction R00480 (DBT49_0004600), as in step 1 of reaction sequence 1.
2) 4-Phospho-L-aspartate => L-Aspartate 4-semialdehyde. Reaction R02291 (DBT49_0002680), as in step 2 of reaction sequence 1.
3) L-Aspartate 4-semialdehyde => (2S,4S)-4-Hydroxy-2,3,4,5-tetrahydrodipicolinate. L-Aspartate 4-semialdehyde + Pyruvate <=> (2S,4S)-4-Hydroxy-2,3,4,5-tetrahydrodipicolinate + H2O (R10147, EC 4.3.3.7). Catalysed by 4-hydroxy-tetrahydrodipicolinate synthase: dapA (DBT49_0002395).
4) (2S,4S)-4-Hydroxy-2,3,4,5-tetrahydrodipicolinate => 2,3,4,5-Tetrahydrodipicolinate. 2,3,4,5-Tetrahydrodipicolinate + NAD+ + H2O <=> (2S,4S)-4-Hydroxy-2,3,4,5-tetrahydrodipicolinate + NADH + H+ (R04198, EC 1.17.1.8). Catalysed by 4-hydroxy-tetrahydrodipicolinate reductase: dapB (DBT49_0004030). Alternatively: 2,3,4,5-Tetrahydrodipicolinate + NADP+ + H2O <=> (2S,4S)-4-Hydroxy-2,3,4,5-tetrahydrodipicolinate + NADPH + H+ (R04199, EC 1.17.1.8). Catalysed by 4-hydroxy-tetrahydrodipicolinate reductase: dapB.
5) 2,3,4,5-Tetrahydrodipicolinate => L-2-Amino-6-oxoheptanedioate. L-2-Amino-6-oxoheptanedioate <=> 2,3,4,5-Tetrahydrodipicolinate + H2O (R04336). Non-enzymatic.
6) L-2-Amino-6-oxoheptanedioate => meso-2,6-Diaminoheptanedioate. meso-2,6-Diaminoheptanedioate + NADP+ + H2O <=> L-2-Amino-6-oxoheptanedioate + Ammonia + NADPH + H+ (R02755, EC 1.4.1.16). Catalysed by diaminopimelate dehydrogenase: DBT49_0004360.
7) meso-2,6-Diaminoheptanedioate => L-Lysine. meso-2,6-Diaminoheptanedioate <=> L-Lysine + CO2 (R00451, EC 4.1.1.20). Catalysed by diaminopimelate decarboxylase: lysA (DBT49_0004355).

[Reaction sequence 3]
1) Glycerone phosphate <=> D-Glyceraldehyde 3-phosphate. D-Glyceraldehyde 3-phosphate <=> Glycerone phosphate (R01015, EC 5.3.1.1). Catalysed by triosephosphate isomerase (TIM): tpiA (DBT49_0004265), DBT49_0008845.
2) D-Glyceraldehyde 3-phosphate <=> 3-Phospho-D-glyceroyl phosphate. D-Glyceraldehyde 3-phosphate + Orthophosphate + NAD+ <=> 3-Phospho-D-glyceroyl phosphate + NADH + H+ (R01061, EC 1.2.1.12). Catalysed by glyceraldehyde 3-phosphate dehydrogenase (phosphorylating): gap (DBT49_0004255).
3) 3-Phospho-D-glyceroyl phosphate <=> 3-Phospho-D-glycerate. ATP + 3-Phospho-D-glycerate <=> ADP + 3-Phospho-D-glyceroyl phosphate (R01512, EC 2.7.2.3). Catalysed by phosphoglycerate kinase: DBT49_0004260.
4) 3-Phospho-D-glycerate <=> 2-Phospho-D-glycerate. 2-Phospho-D-glycerate <=> 3-Phospho-D-glycerate (R01518, EC 5.4.2.11). Catalysed by 2,3-bisphosphoglycerate-dependent phosphoglycerate mutase: DBT49_0006710, gpmA (DBT49_0006715).
5) 2-Phospho-D-glycerate <=> Phosphoenolpyruvate. 2-Phospho-D-glycerate <=> Phosphoenolpyruvate + H2O (R00658, EC 4.2.1.11). Catalysed by enolase 1/2/3: eno (DBT49_0004270).
6) Phosphoenolpyruvate => Pyruvate. ATP + Pyruvate <=> ADP + Phosphoenolpyruvate (R00200, EC 2.7.1.40). Catalysed by pyruvate kinase: pyk (DBT49_0003935).

[Reaction sequence 4]
1) D-Fructose 6-phosphate + D-Glyceraldehyde 3-phosphate <=> D-Erythrose 4-phosphate + D-Xylulose 5-phosphate (R01067, EC 2.2.1.1). Catalysed by transketolase: tkt (DBT49_0008880), tkt (DBT49_0009320).
2) D-Erythrose 4-phosphate + D-Fructose 6-phosphate <=> Sedoheptulose 7-phosphate + D-Glyceraldehyde 3-phosphate. Sedoheptulose 7-phosphate + D-Glyceraldehyde 3-phosphate <=> D-Erythrose 4-phosphate + D-Fructose 6-phosphate (R08575, EC 2.2.1.2). Catalysed by transaldolase: fsa (DBT49_0009315).
3) Sedoheptulose 7-phosphate + D-Glyceraldehyde 3-phosphate <=> D-Ribose 5-phosphate + D-Xylulose 5-phosphate (R01641, EC 2.2.1.1). Catalysed by transketolase: tkt.
4) D-Xylulose 5-phosphate <=> D-Ribulose 5-phosphate. D-Ribulose 5-phosphate <=> D-Xylulose 5-phosphate (R01529, EC 5.1.3.1). Catalysed by ribulose-phosphate 3-epimerase: rpe (DBT49_0002745), DBT49_0008900.
5) D-Ribulose 5-phosphate <=> D-Ribose 5-phosphate. D-Ribose 5-phosphate <=> D-Ribulose 5-phosphate (R01056, EC 5.3.1.6). Catalysed by ribose 5-phosphate isomerase A: rpiA (DBT49_0009330).

[Reaction sequence 5]
1) D-Ribulose 5-phosphate + Formaldehyde <=> D-arabino-Hex-3-ulose 6-phosphate (R05338, EC 4.1.2.43). Catalysed by 3-hexulose-6-phosphate synthase: hxlA (DBT49_0008965).
2) D-arabino-Hex-3-ulose 6-phosphate <=> D-Fructose 6-phosphate (R05339, EC 5.3.1.27). Catalysed by 6-phospho-3-hexuloisomerase: hxlB (DBT49_0008895), hxlB (DBT49_0008960).
3) D-Fructose 6-phosphate <=> D-Fructose 1,6-bisphosphate. ATP + D-Fructose 6-phosphate <=> ADP + D-Fructose 1,6-bisphosphate (R00756, EC 2.7.1.11). Catalysed by 6-phosphofructokinase 1: pfkA (DBT49_0003930).
4) D-Fructose 1,6-bisphosphate <=> D-Glyceraldehyde 3-phosphate. D-Fructose 1,6-bisphosphate <=> Glycerone phosphate + D-Glyceraldehyde 3-phosphate (R01068, EC 4.1.2.13). Catalysed by fructose-bisphosphate aldolase, class II: DBT49_0000900.

[Reaction sequence 6]
1) L-Glutamate => L-Glutamyl 5-phosphate. ATP + L-Glutamate <=> ADP + L-Glutamyl 5-phosphate (R00239, EC 2.7.2.11). Catalysed by glutamate 5-kinase: proB (DBT49_0002365).
2) L-Glutamyl 5-phosphate => L-Glutamate 5-semialdehyde. L-Glutamate 5-semialdehyde + Orthophosphate + NADP+ <=> L-Glutamyl 5-phosphate + NADPH + H+ (R03313, EC 1.2.1.41). Catalysed by glutamate-5-semialdehyde dehydrogenase: DBT49_0002360.
3) L-Glutamate 5-semialdehyde => (S)-1-Pyrroline-5-carboxylate. L-Glutamate 5-semialdehyde <=> (S)-1-Pyrroline-5-carboxylate + H2O (R03314). Non-enzymatic.
4) (S)-1-Pyrroline-5-carboxylate => L-Proline. L-Proline + NADP+ <=> (S)-1-Pyrroline-5-carboxylate + NADPH + H+ (R01251, EC 1.5.1.2). Catalysed by pyrroline-5-carboxylate reductase: proC (DBT49_0007345).

[Reaction sequence 7]
1) Carbamoyl phosphate + L-Ornithine => L-Citrulline. Carbamoyl phosphate + L-Ornithine <=> Orthophosphate + L-Citrulline (R01398, EC 2.1.3.3). Catalysed by ornithine carbamoyltransferase: argF (DBT49_0001435).
2) L-Citrulline + L-Aspartate => N-(L-Arginino)succinate. ATP + L-Citrulline + L-Aspartate <=> AMP + Diphosphate + N-(L-Arginino)succinate (R01954, EC 6.3.4.5). Catalysed by argininosuccinate synthase: DBT49_0000200.
3) N-(L-Arginino)succinate => L-Arginine + Fumarate. N-(L-Arginino)succinate <=> Fumarate + L-Arginine (R01086, EC 4.3.2.1). Catalysed by argininosuccinate lyase: argH (DBT49_0001185).

[Reaction sequence 8]
1) L-Serine => O-Acetyl-L-serine. L-Serine + Acetyl-CoA <=> O-Acetyl-L-serine + CoA (R00586, EC 2.3.1.30). Catalysed by serine O-acetyltransferase: epsC (DBT49_0006515).
2) O-Acetyl-L-serine + Hydrogen sulfide => L-Cysteine. O-Acetyl-L-serine + Hydrogen sulfide <=> L-Cysteine + Acetate (R00897, EC 2.5.1.47). Catalysed by cysteine synthase: cysK (DBT49_0006510), DBT49_0007825.

[Reaction sequence 9 (genes listed for only part of it)]
1) Chorismate => Anthranilate. Reaction R00985 or R00986.
2) Anthranilate => N-(5-Phospho-D-ribosyl)anthranilate. N-(5-Phospho-D-ribosyl)anthranilate + Diphosphate <=> Anthranilate + 5-Phospho-alpha-D-ribose 1-diphosphate (R01073, EC 2.4.2.18). Catalysed by anthranilate phosphoribosyltransferase: trpD (DBT49_0000860).
3) N-(5-Phospho-D-ribosyl)anthranilate <=> 1-(2-Carboxyphenylamino)-1-deoxy-D-ribulose 5-phosphate (R03509, EC 5.3.1.24). Catalysed by phosphoribosylanthranilate isomerase: DBT49_0000850.
4) 1-(2-Carboxyphenylamino)-1-deoxy-D-ribulose 5-phosphate => Indoleglycerol phosphate. 1-(2-Carboxyphenylamino)-1-deoxy-D-ribulose 5-phosphate <=> Indoleglycerol phosphate + CO2 + H2O (R03508, EC 4.1.1.48). Catalysed by indole-3-glycerol phosphate synthase: trpC (DBT49_0000855).
5) Indoleglycerol phosphate => L-Tryptophan. L-Serine + Indoleglycerol phosphate <=> L-Tryptophan + D-Glyceraldehyde 3-phosphate + H2O (R02722, EC 4.2.1.20). Catalysed by tryptophan synthase alpha chain: trpA (DBT49_0000840); tryptophan synthase beta chain: trpB (DBT49_0000195), trpB (DBT49_0000845).

[Reaction sequence 10 (genes listed for only part of it)]
1) L-Methionine => S-Adenosyl-L-methionine. Orthophosphate + Diphosphate + S-Adenosyl-L-methionine <=> ATP + L-Methionine + H2O (R00177, EC 2.5.1.6). Catalysed by S-adenosylmethionine synthetase: metK (DBT49_0002410).
2) S-Adenosyl-L-methionine => S-Adenosyl-L-homocysteine. Reaction R10404.
3) S-Adenosyl-L-homocysteine => S-Ribosyl-L-homocysteine. S-Adenosyl-L-homocysteine + H2O <=> S-Ribosyl-L-homocysteine + Adenine (R00194, EC 3.2.2.9). Catalysed by adenosylhomocysteine nucleosidase: DBT49_0003495.
4) S-Ribosyl-L-homocysteine => L-Homocysteine. S-Ribosyl-L-homocysteine <=> (S)-4,5-Dihydroxypentane-2,3-dione + L-Homocysteine (R01291, EC 4.4.1.21). Catalysed by S-ribosylhomocysteine lyase: DBT49_0000545.
5) L-Homocysteine => L-Cystathionine. Reaction R10305.
6) L-Cystathionine => L-Cysteine. Reaction R01001.

[Reaction sequence 11 (genes listed for only part of it)]
1) 3-Phospho-D-glycerate <=> 3-Phosphonooxypyruvate. 3-Phospho-D-glycerate + NAD+ <=> 3-Phosphonooxypyruvate + NADH + H+ (R01513, EC 1.1.1.95). Catalysed by D-3-phosphoglycerate dehydrogenase / 2-oxoglutarate reductase: DBT49_0004295.
2) 3-Phosphonooxypyruvate <=> O-Phospho-L-serine. O-Phospho-L-serine + 2-Oxoglutarate <=> 3-Phosphonooxypyruvate + L-Glutamate (R04173, EC 2.6.1.52). Catalysed by phosphoserine aminotransferase: serC (DBT49_0004290).
3) O-Phospho-L-serine => L-Serine. Reaction R00582.

[Further reactions]
* 3-Methyl-2-oxobutanoic acid <=> L-Valine. L-Valine + 2-Oxoglutarate <=> 3-Methyl-2-oxobutanoic acid + L-Glutamate (R01214, EC 2.6.1.42). Catalysed by branched-chain amino acid aminotransferase: DBT49_0009370.
* (S)-3-Methyl-2-oxopentanoic acid <=> L-Isoleucine. L-Isoleucine + 2-Oxoglutarate <=> (S)-3-Methyl-2-oxopentanoic acid + L-Glutamate (R02199, EC 2.6.1.42). Catalysed by branched-chain amino acid aminotransferase: DBT49_0009370.
* N-Succinyl-LL-2,6-diaminoheptanedioate => LL-2,6-Diaminoheptanedioate. N-Succinyl-LL-2,6-diaminoheptanedioate + H2O <=> Succinate + LL-2,6-Diaminoheptanedioate (R02734, EC 3.5.1.18). Catalysed by succinyl-diaminopimelate desuccinylase: DBT49_0002425, DBT49_0005240.
* 3-Dehydroquinate => 3-Dehydroshikimate. 3-Dehydroquinate <=> 3-Dehydroshikimate + H2O (R03084, EC 4.2.1.10). Catalysed by 3-dehydroquinate dehydratase I: aroD (DBT49_0009030).
* O-Phospho-L-homoserine => L-Threonine. O-Phospho-L-homoserine + H2O <=> L-Threonine + Orthophosphate (R01466, EC 4.2.3.1). Catalysed by threonine synthase: thrC (DBT49_0002530).
* D-Ribose 5-phosphate => 5-Phospho-alpha-D-ribose 1-diphosphate. ATP + D-Ribose 5-phosphate <=> AMP + 5-Phospho-alpha-D-ribose 1-diphosphate (R01049, EC 2.7.6.1). Catalysed by ribose-phosphate pyrophosphokinase: DBT49_0007880.
* Pyruvate => Oxaloacetate. ATP + Pyruvate + HCO3- <=> ADP + Orthophosphate + Oxaloacetate (R00344, EC 6.4.1.1). Catalysed by pyruvate carboxylase: DBT49_0002615.
* L-Glutamate => L-Glutamine. ATP + L-Glutamate + Ammonia <=> ADP + Orthophosphate + L-Glutamine (R00253, EC 6.3.1.2). Catalysed by glutamine synthetase: glnA (DBT49_0002125).
* Glycine <=> L-Serine. 5,10-Methylenetetrahydrofolate + Glycine + H2O <=> Tetrahydrofolate + L-Serine (R00945, EC 2.1.2.1). Catalysed by glycine hydroxymethyltransferase: glyA (DBT49_0004415).
* (S)-1-Pyrroline-5-carboxylate => L-Proline. L-Proline + NAD+ <=> (S)-1-Pyrroline-5-carboxylate + NADH + H+ (R01248, EC 1.5.1.2). Catalysed by pyrroline-5-carboxylate reductase: proC.
* O-Phospho-L-serine => L-Cysteine. O-Phospho-L-serine + Hydrogen sulfide <=> L-Cysteine + Orthophosphate (R07274, EC 2.5.1.47). Catalysed by cysteine synthase: cysK, DBT49_0007825.
* L-Leucine <=> 4-Methyl-2-oxopentanoate. L-Leucine + 2-Oxoglutarate <=> 4-Methyl-2-oxopentanoate + L-Glutamate (R01090, EC 2.6.1.42). Catalysed by branched-chain amino acid aminotransferase: DBT49_0009370.

The pathway described above: Biosynthesis of amino acids - Aerococcus mictus
KEGG pathway amit01230
Class: Pathway map

[Modules complete in this genome]
* Lysine biosynthesis, DAP dehydrogenase pathway, aspartate => lysine (M00526)
* Cysteine biosynthesis, serine => cysteine (M00021)
* Formaldehyde assimilation, ribulose monophosphate pathway (M00345)
* Glycolysis, core module involving three-carbon compounds (M00002)
* PRPP biosynthesis, ribose-5P => PRPP (M00005)
* Pentose phosphate pathway, non-oxidative phase, fructose-6P => ribose-5P (M00007)
* Proline biosynthesis, glutamate => proline (M00015)
* Methionine biosynthesis, aspartate => homoserine => methionine (M00017)
* Threonine biosynthesis, aspartate => homoserine => threonine (M00018)
* Pentose phosphate pathway, archaea, fructose-6P => ribose-5P (M00580)
* Arginine biosynthesis, ornithine => arginine (M00844)
